One subsystem of SRR9205717.asm1 (Gibbons-Lab/2021_microbiome_course_data), a genome-scale metabolic model of an organism or community that the file does not name: 4 reactions and 3 genes.
The model file names no subsystems; reactions are grouped by the subsystem or pathway that their identifiers have in BiGG, VMH, KEGG or MetaCyc, so a group may be only a fragment of its pathway.

1. Cadmium  Cd2  transport out via proton antiport  cytosolexternal
   Cadmium [cytosol] + H+ [periplasm] → Cadmium [extracellular space] + H+ [cytosol]
   Genes: k141_95_167 and k141_98_277 and k141_98_278

2. Cadmium  Cd2  transport out via proton antiport  periplasmexternal
   Cadmium [periplasm] + H+ [periplasm] → Cadmium [extracellular space] + H+ [cytosol]
   Genes: k141_95_167 and k141_98_277 and k141_98_278

3. Zinc  Zn2  transport out via proton antiport  cytosolexternal
   H+ [periplasm] + Zinc [cytosol] → H+ [cytosol] + Zinc [extracellular space]
   Genes: k141_95_167 and k141_98_277 and k141_98_278

4. Zinc  Zn2  transport out via proton antiport  periplasmexternal
   H+ [periplasm] + Zinc [periplasm] → H+ [cytosol] + Zinc [extracellular space]
   Genes: k141_95_167 and k141_98_277 and k141_98_278

Genes: k141_95_167, k141_98_277, k141_98_278

Subsystem: Heavy Metal Tolerance